One subsystem of Path2Models BMID000000142709, a genome-scale metabolic model of Methylophaga sp. (strain JAM7): 10 reactions and 4 genes.
The model assigns no subsystems; reactions are grouped by the KEGG pathway of their KEGG reaction, so a group may be only a fragment of its pathway. Arrows are two-way because the pipeline did not curate directions.

1. L-Isoleucine:oxygen oxidoreductase (deaminating), EC 1.4.3.2
   H2O + L-isoleucine zwitterion + dioxygen <-> NH4(+) + hydrogen peroxide + (S)-3-methyl-2-oxovalerate  (intracellular)
   Genes: Q7C_1737

2. L-Isoleucine:2-oxoglutarate aminotransferase, EC 2.6.1.42, 2.6.1.67
   2-oxoglutarate + L-isoleucine zwitterion <-> (S)-3-methyl-2-oxovalerate + L-glutamate  (intracellular)
   Genes: Q7C_1737

3. R07603, EC 1.2.4.4
   2 H(+) + (S)-3-methyl-2-oxovalerate + Thiamine diphosphate <-> CO(2) + 2-Methyl-1-hydroxybutyl-TPP  (intracellular)
   Genes: Q7C_117

4. R07604, EC 1.2.4.4
   H(+) + [Dihydrolipoyllysine-residue (2-methylpropanoyl)transferase] S-(2-methylbutanoyl)dihydrolipoyllysine + Thiamine diphosphate <-> 2-Methyl-1-hydroxybutyl-TPP + Enzyme N6-(lipoyl)lysine  (intracellular)
   Genes: Q7C_117

5. enzyme N6-(dihydrolipoyl)lysine:NAD+ oxidoreductase, EC 1.8.1.4
   H(+) + NADH(2-) + Enzyme N6-(lipoyl)lysine <-> dihydrolipoylprotein + NAD(+)  (intracellular)
   Genes: Q7C_117 or Q7C_118 or Q7C_119

6. (S)-2-methylbutanoyl-CoA:enzyme N6-(dihydrolipoyl)lysine S-(2-methylbutanoyl)transferase, EC 2.3.1.168
   dihydrolipoylprotein + 2-methylbutanoyl-CoA <-> CoA + [Dihydrolipoyllysine-residue (2-methylpropanoyl)transferase] S-(2-methylbutanoyl)dihydrolipoyllysine  (intracellular)
   Genes: Q7C_117

7. L-leucine:NAD+ oxidoreductase (deaminating), EC 1.4.1.9
   H(+) + NADH(2-) + NH4(+) + 4-methyl-2-oxopentanoate <-> L-leucine zwitterion + H2O + NAD(+)  (intracellular)
   Genes: Q7C_1737

8. L-Leucine:2-oxoglutarate aminotransferase, EC 2.6.1.42, 2.6.1.6, 2.6.1.67
   4-methyl-2-oxopentanoate + L-glutamate <-> L-leucine zwitterion + 2-oxoglutarate  (intracellular)
   Genes: Q7C_1737

9. L-Valine:2-oxoglutarate aminotransferase, EC 2.6.1.42, 2.6.1.6
   3-methyl-2-oxobutanoate + L-glutamate <-> L-valine zwitterion + 2-oxoglutarate  (intracellular)
   Genes: Q7C_1737

10. L-Valine:NAD+ oxidoreductase(deaminating), EC 1.4.1.23, 1.4.1.9
   H(+) + NADH(2-) + NH4(+) + 3-methyl-2-oxobutanoate <-> L-valine zwitterion + H2O + NAD(+)  (intracellular)
   Genes: Q7C_1737

Subsystem: Valine, leucine and isoleucine degradation